Glutathione metabolism in Saccharomyces cerevisiae S288C
Subsystem of Model Exported from COBRA Toolbox (hongzhonglu/yeast_GEM_multi_omics_analysis), a genome-scale metabolic model of Saccharomyces cerevisiae S288C. It holds 12 reactions and 20 genes.

1. glutathione peroxidase, mitochondria (r_0484)
   2 glutathione + hydrogen peroxide → glutathione disulfide + 2 H2O  (cytoplasm)
   Genes: GRX5 [YPL059W]
   Note: rxnDirection curated (PR #227)

2. hydrogen peroxide reductase (thioredoxin) (r_0552)
   H+ + hydrogen peroxide + TRX1 → 2 H2O + TRX1 disulphide  (cytoplasm)
   Genes: (TRX2 [YGR209C] and AHP1 [YLR109W]) or (TRX1 [YLR043C] and AHP1 [YLR109W])
   Note: MetaNetX ID curated (PR #220) | model.S(608,437) curated (PR #222)

3. Glutathione S-transferase 1 (EC 2.5.1.18) (GST-I) (r_4201)
   glutathione + RX ⇌ HX + R-S-glutathione  (cytoplasm)
   Genes: GTT2 [YLL060C]
   Note: added after new annotation (PR #142) | MetaNetX ID curated (PR #220)

4. Cys-Gly metallodipeptidase DUG1 (EC 3.4.13.-) (Deficient in utilization of glutathione protein 1) (GSH degradosomal complex subunit DUG1) (r_4215)
   H2O + R-S-Cysteinylglycine ⇌ L-glycine + S-Substituted L-cysteine  (cytoplasm)
   Genes: DUG1 [YFR044C]
   Note: added after new annotation (PR #142)

5. glutathione synthetase (r_0485)
   ATP + L-gamma-glutamyl-L-cysteine + L-glycine → ADP + glutathione + H+ + phosphate  (cytoplasm)
   Genes: GSH2 [YOL049W]

6. glutathione peridoxase (r_0483)
   2 glutathione + hydrogen peroxide → glutathione disulfide + 2 H2O  (cytoplasm)
   Genes: URE2 [YNL229C] or GPX2 [YBR244W] or GRX1 [YCL035C] or GRX2 [YDR513W] or HYR1 [YIR037W] or GPX1 [YKL026C]
   Note: rxnDirection curated (PR #227)

7. Glutathione-specific gamma-glutamylcyclotransferase (Gamma-GCG) (EC 4.3.2.-) (r_4188)
   glutathione → L-cysteinylglycine + 5-oxo-L-proline  (cytoplasm)
   Genes: GCG1 [YER163C]
   Note: added after new annotation (PR #142)

8. L-cysteinylglycine dipeptidase (r_4214)
   H2O + L-cysteinylglycine ⇌ L-cysteine + L-glycine  (cytoplasm)
   Genes: DUG1 [YFR044C]
   Note: added after new annotation (PR #142)

9. Glutathione S-transferase 1 (EC 2.5.1.18) (GST-I) (r_4200)
   glutathione + RX ⇌ HX + R-S-glutathione  (cytoplasm)
   Genes: GTO3 [YMR251W] or ECM4 [YKR076W]
   Note: added after new annotation (PR #142) | MetaNetX ID curated (PR #220)

10. S-adenosylmethioninamine:cadaverine 3-aminopropyltransferase (r_4752)
   S-adenosylmethioninamine + cadaverine → 5'-S-methyl-5'-thioadenosine + H+ + aminopropylcadaverine  (cytoplasm)
   Genes: SPE3 [YPR069C] or SPE4 [YLR146C]
   Note: New rxns from databases curation (PR #304)

11. hydrogen peroxide reductase (thioredoxin) (r_0550)
   H+ + hydrogen peroxide + TRX1 → 2 H2O + TRX1 disulphide  (cytoplasm)
   Genes: (TSA2 [YDR453C] and TRX2 [YGR209C]) or (TSA2 [YDR453C] and TRX1 [YLR043C])
   Note: MetaNetX ID curated (PR #220) | model.S(601,435) curated (PR #222)

12. thioredoxin reductase (NADPH) (r_1038)
   NADPH + TRX1 disulphide → NADP(+) + TRX1  (cytoplasm)
   Genes: (TRR1 [YDR353W] and TRX2 [YGR209C]) or (TRR1 [YDR353W] and TRX1 [YLR043C]) or TRR1 [YDR353W]
   Note: alternative MetaNetX ID MNXR137353 (PR #220) | model.S(601,796) curated (PR #222)

Genes: URE2, GPX2, GRX1, GRX2, HYR1, GPX1, GRX5, GSH2, TSA2, TRX2, TRX1, AHP1, TRR1, GCG1, GTO3, ECM4, GTT2, DUG1, SPE3, SPE4